MIT1002_2OrMore_SEED_model (C-CoMP-STC/GEM-mit1002): Vitamin B6 metabolism
Organism: Alteromonas macleodii
11 reactions and 8 genes.
The model file names no subsystems; reactions are grouped by the subsystem or pathway that their identifiers have in BiGG, VMH, KEGG or MetaCyc, so a group may be only a fragment of its pathway.

reaction | equation | compartment | EC | gene rule | PMID
D-erythrose 4-phosphate:NAD+ oxidoreductase | H2O + NAD + D-Erythrose4-phosphate → NADH + 2 H+ + 4-Phosphoerythronate | cytosol_0 | 1.2.1.72 | MIT1002_00862 | -
4-phospho-D-erythronate:NAD+ 2-oxidoreductase | NAD + 4-Phosphoerythronate ⇌ NADH + H+ + 2-Oxo-3-hydroxy-4-phosphobutanoate | cytosol_0 | 1.1.1.290 | MIT1002_02532 | -
O-Phospho-4-hydroxy-L-threonine:2-oxoglutarate aminotransferase | 2-Oxoglutarate + 4-(Phosphonooxy)-threonine ⇌ L-Glutamate + 2-Oxo-3-hydroxy-4-phosphobutanoate | cytosol_0 | 2.6.1.52 | MIT1002_02192 | -
Pyridoxamine-5'-phosphate:oxygen oxidoreductase (deaminating) | H2O + O2 + Pyridoxamine phosphate → NH3 + Pyridoxal phosphate + H2O2 | cytosol_0 | 1.4.3.5 | MIT1002_02711 or MIT1002_01741 | -
NAD-dependent threonine 4-phosphate dehydrogenase | NAD + 4-(Phosphonooxy)-threonine ⇌ NADH + H+ + 2-Amino-3-oxo-4-phosphonooxybutyrate | cytosol_0 | 1.1.1.262 | MIT1002_00782 | -
rxn05116 | H+ + 2-Amino-3-oxo-4-phosphonooxybutyrate → CO2 + 3-Amino-2-oxopropyl phosphate | cytosol_0 | - | MIT1002_00782 | -
pyridoxine 5'-phosphate synthase | 1-deoxy-D-xylulose5-phosphate + 3-Amino-2-oxopropyl phosphate → 2 H2O + Phosphate + H+ + Pyridoxine phosphate | cytosol_0 | 2.6.99.2 | MIT1002_00791 | -
Pyridoxine 5-phosphate:oxygen oxidoreductase (deaminating) | O2 + Pyridoxine phosphate → Pyridoxal phosphate + H2O2 | cytosol_0 | 1.4.3.5 | MIT1002_02711 or MIT1002_01741 | -
Pyridoxamine:oxygen oxidoreductase (deaminating) | H2O + O2 + PM → NH3 + H2O2 + Pyridoxal | cytosol_0 | 1.4.3.5 | MIT1002_02711 | -
O-Phospho-4-hydroxy-L-threonine phospho-lyase (adding water) | H2O + 4-(Phosphonooxy)-threonine → Phosphate + 4-Hydroxy-L-threonine | cytosol_0 | 4.2.3.1 | MIT1002_03084 | -
Pyridoxine:oxygen oxidoreductase (deaminating) | O2 + Pyridoxol → H2O2 + Pyridoxal | cytosol_0 | 1.1.3.12, 1.4.3.5 | MIT1002_02711 or MIT1002_01741 | -